AGORA2 Helicobacter pylori Hp A 26: Thiamine metabolism
Organism: Helicobacter pylori Hp A 26
7 reactions and 12 genes.
Reactions are grouped by the subsystem they have in other AGORA2 strains.

1. hydroxyethylthiazole kinase, EC 2.7.1.50
   4-Methyl-5-(2-hydroxyethyl)-thiazole + ATP → 4-Methyl-5-(2-phosphoethyl)-thiazole + ADP + H+  (cytoplasm)
   Genes: WP_001887239.1 or DV71_RS06445
   MetaNetX MNXR2946

2. thiamine-phosphate diphosphorylase, EC 2.5.1.3
   2-Methyl-4-amino-5-hydroxymethylpyrimidine diphosphate + 4-Methyl-5-(2-phosphoethyl)-thiazole + H+ → Diphosphate + Thiamin monophosphate  (cytoplasm)
   Genes: DV71_RS06435
   MetaNetX MNXR55960

3. Thiamine-phosphate diphosphorylase
   2-Methyl-4-amino-5-hydroxymethylpyrimidine diphosphate + 4-Methyl-5-[2-(phosphonooxy)ethyl]-1,3-thiazole-2-carboxylate + 2 H+ ⇌ CO2 + Diphosphate + Thiamin monophosphate  (cytoplasm)
   Genes: 992056.3.845_5.peg

4. hydroxymethylpyrimidine kinase (ATP), EC 2.7.1.49
   4-Amino-5-hydroxymethyl-2-methylpyrimidine + ATP → 4-Amino-2-methyl-5-phosphomethylpyrimidine + ADP + H+  (cytoplasm)
   Genes: DV71_RS06440
   MetaNetX MNXR2985

5. phosphomethylpyrimidine kinase, EC 2.7.4.7
   4-Amino-2-methyl-5-phosphomethylpyrimidine + ATP → 2-Methyl-4-amino-5-hydroxymethylpyrimidine diphosphate + ADP  (cytoplasm)
   Genes: 992056.3.846_18.peg
   MetaNetX MNXR69768

6. thiazole phosphate synthesis
   ATP + L-cysteine + 1-deoxy-D-xylulose 5-phosphate + L-tyrosine → 4-Hydroxy-benzyl alcohol + 4-Methyl-5-(2-phosphoethyl)-thiazole + L-alanine + AMP + CO2 + H2O + H+ + Diphosphate  (cytoplasm)
   Genes: (DV71_RS07165 or DV71_RS03690 or WP_001147651.1) and unknown genes and (DV71_RS06285 or DV71_RS07980) and unknown genes
   MetaNetX MNXR69971

7. Thiamin Pyrophosphokinase (Ec 2.7.6.2)
   ATP + Thiamin → AMP + H+ + Thiamine diphosphate  (cytoplasm)
   Genes: DV71_RS09970
   KEGG R00619; MetaNetX MNXR104886